Common Pathway For Synthesis of Aromatic Compounds (DAHP synthase to chorismate) in Shewanella halifaxensis
Subsystem of Shewanella_halifaxensis_HAW-EB4_SEED_model (yw595/SEED), a genome-scale metabolic model of Shewanella halifaxensis. It holds 7 reactions and 11 genes.

reaction | equation | compartment | EC | gene rule | PMID
rxn01332: Phosphoenolpyruvate:D-erythrose-4-phosphate | H2O + Phosphoenolpyruvate + D-Erythrose4-phosphate → Phosphate + H+ + DAHP | cytosol | 4.1.2.15 | (peg.1094 and peg.1095) or (peg.1100) or (peg.1693) or (peg.891) | -
rxn02212: 2-Dehydro-3-deoxy-D-arabino-heptonate 7-phosphate phosphate-lyase | DAHP → Phosphate + H+ + 5-Dehydroquinate | cytosol | 4.2.3.4 | peg.4045 | -
rxn02213: 3-Dehydroquinate hydro-lyase | 5-Dehydroquinate → H2O + 3-Dehydroshikimate | cytosol | 4.2.1.10 | peg.595 | -
rxn01740: Shikimate:NADP+ 5-oxidoreductase | NADP + Shikimate ⇌ NADPH + H+ + 3-Dehydroshikimate | cytosol | 1.1.1.282 | peg.35 | -
rxn01739: ATP:shikimate 3-phosphotransferase | ATP + Shikimate ⇌ ADP + 3-phosphoshikimate | cytosol | 2.7.1.71 | peg.4046 | -
rxn02476: Phosphoenolpyruvate:3-phosphoshikimate | Phosphoenolpyruvate + 3-phosphoshikimate ⇌ Phosphate + H+ + 5-O--1-Carboxyvinyl-3-phosphoshikimate | cytosol | 2.5.1.19 | peg.2028 | -
rxn01255: 5-O-(1-Carboxyvinyl)-3-phosphoshikimate phosphate-lyase | 5-O--1-Carboxyvinyl-3-phosphoshikimate → Phosphate + H+ + Chorismate | cytosol | 4.2.3.5 | peg.2638 | -